# Oleic Acid Oxidation (SMP0461206)

Organism: Dysgonomonas gadei ATCC BAA-286
Category: Metabolite Pathway / Metabolic
Propagated by homology from SMP0002039

## Summary
The process of oleic acid B-oxidation starts with a 2-trans,5-cis-tetradecadienoyl-CoA that can be either be processed by an enoyl-CoA hydratase by interacting with a water molecules resulting in a 3-hydroxy-5-cis-tetradecenoyl-CoA, which can be oxidized in the fatty acid beta-oxidation. On the other hand 2-trans,5-cis-tetradecadienoyl-CoA can become a 3-trans,5-cis-tetradecadienoyl-CoA through a isomerase. This results interact with a water molecule through a acyl-CoA thioesterase resulting in a hydrogen ion, a coenzyme A and a 3,5-tetradecadienoate